Pentose phosphate pathway in Firmicutes bacterium CAG:65 / [Clostridium] sp. 2789STDY5608883 (metagenomic species pangenome msp_0055)
Subsystem of Gut microbiome atlas model msp_0055, a genome-scale metabolic model of Firmicutes bacterium CAG:65 / [Clostridium] sp. 2789STDY5608883 (metagenomic species pangenome msp_0055). It holds 17 reactions.
The model file names no subsystems; reactions are grouped by the subsystem or pathway that their identifiers have in BiGG, VMH, KEGG or MetaCyc, so a group may be only a fragment of its pathway.

- ATP + D-Ribose → ADP + ribose-5-phosphate in the cytosol. ATP:D-ribose 5-phosphotransferase (EC 2.7.1.15), no gene assigned.
- ATP + ribose-5-phosphate → AMP + PRPP in the cytosol. ATP:D-ribose-5-phosphate pyrophosphotransferase (EC 2.7.6.1), no gene assigned.
- ribose-5-phosphate ⇌ D-Ribulose5-phosphate in the cytosol. D-Ribose-5-phosphate ketol-isomerase (EC 5.3.1.6), no gene assigned.
- D-Ribulose5-phosphate ⇌ D-Xylulose5-phosphate in the cytosol. D-Ribulose-5-phosphate 3-epimerase (EC 5.1.3.1), no gene assigned.
- Formaldehyde + D-Ribulose5-phosphate → D-arabino-6-Phospho-hex-3-ulose in the cytosol. D-arabino-3-Hexulose 6-phosphate formaldehyde-lyase (EC 4.1.2.-), no gene assigned.
- Ribose 1-phosphate ⇌ ribose-5-phosphate in the cytosol. D-Ribose 1,5-phosphomutase (EC 5.4.2.2, 5.4.2.7), no gene assigned.
- NAD + beta-D-Glucose ⇌ NADH + H+ + Gluconolactone in the cytosol. beta-D-Glucose:NAD+ 1-oxoreductase (EC 1.1.1.47), no gene assigned.
- NADP + beta-D-Glucose ⇌ NADPH + H+ + Gluconolactone in the cytosol. beta-D-Glucose:NADP+ 1-oxoreductase (EC 1.1.1.47), no gene assigned.
- ATP + 2-keto-3-deoxygluconate → ADP + 2-Keto-3-deoxy-6-phosphogluconate in the cytosol. ATP:2-dehydro-3-deoxy-D-gluconate 6-phosphotransferase (EC 2.7.1.45), no gene assigned.
- 2-Keto-3-deoxy-6-phosphogluconate ⇌ Pyruvate + Glyceraldehyde3-phosphate in the cytosol. 2-dehydro-3-deoxy-D-gluconate-6-phosphate (EC 4.1.2.14), no gene assigned.
- deoxyribose-5-phosphate ⇌ Acetaldehyde + Glyceraldehyde3-phosphate in the cytosol. 2-Deoxy-D-ribose-5-phosphate acetaldehyde-lyase (EC 4.1.2.4), no gene assigned.
- Glyceraldehyde3-phosphate + Sedoheptulose7-phosphate → ribose-5-phosphate + D-Xylulose5-phosphate in the cytosol. Sedoheptulose-7-phosphate:D-glyceraldehyde-3-phosphate (EC 2.2.1.1), no gene assigned.
- Glyceraldehyde3-phosphate + Sedoheptulose7-phosphate ⇌ D-fructose-6-phosphate + D-Erythrose4-phosphate in the cytosol. Sedoheptulose-7-phosphate:D-glyceraldehyde-3-phosphate (EC 2.2.1.2), no gene assigned.
- H2O + 6-phospho-D-glucono-1-5-lactone → H+ + 6-Phospho-D-gluconate in the cytosol. 6-Phospho-D-glucono-1,5-lactone lactonohydrolase (EC 3.1.1.31), no gene assigned.
- deoxyribose-1-phosphate ⇌ deoxyribose-5-phosphate in the cytosol. 2-Deoxy-D-ribose 1-phosphate 1,5-phosphomutase (EC 5.4.2.7), no gene assigned.
- ADP + deoxyribose-5-phosphate ⇌ ATP + Thyminose in the cytosol. Deoxyribokinase (EC 2.7.1.15), no gene assigned.
- ATP + Glycerate → ADP + 2-Phospho-D-glycerate in the cytosol. glycerate kinase (EC 2.7.1.31), no gene assigned.